Pathway: Metabolic pathways - Fusarium venenatum (part 5 of 10)
KEGG pathway fvn01100
Organism: Fusarium venenatum (Eukaryotes > Fungi > Ascomycetes > Sordariomycetes)
Derived from the reference map by orthology, which does not show that the pathway is active here.

[De novo pyrimidine biosynthesis, glutamine (+ PRPP) => UMP (module M00051, partly present)]
4. (S)-Dihydroorotate <=> Orotate. (S)-Dihydroorotate + Fumarate <=> Orotate + Succinate (R01867, EC 1.3.98.1). Catalysed by dihydroorotate dehydrogenase (fumarate): FVRRES_06793. Alternatively: (S)-Dihydroorotate + Quinone <=> Orotate + Hydroquinone (R01868, EC 1.3.5.2). Catalysed by dihydroorotate dehydrogenase: FVRRES_13036.
5. Orotate + 5-Phospho-alpha-D-ribose 1-diphosphate <=> Orotidine 5'-phosphate. Orotidine 5'-phosphate + Diphosphate <=> Orotate + 5-Phospho-alpha-D-ribose 1-diphosphate (R01870, EC 2.4.2.10). Catalysed by orotate phosphoribosyltransferase: FVRRES_09773; uridine monophosphate synthetase: FVRRES_09132.
6. Orotidine 5'-phosphate <=> UMP. Orotidine 5'-phosphate <=> UMP + CO2 (R00965, EC 4.1.1.23). Catalysed by uridine monophosphate synthetase: FVRRES_09132.

[Siroheme biosynthesis, glutamyl-tRNA => siroheme (module M00846, partly present)]
1. L-Glutamyl-tRNA(Glu) <=> (S)-4-Amino-5-oxopentanoate. Reaction R04109. No gene is listed for this step.
2. (S)-4-Amino-5-oxopentanoate <=> 5-Aminolevulinate. Reaction R02272 (FVRRES_01464), as in step 3 of module M00121.
3. 5-Aminolevulinate <=> Porphobilinogen. Reaction R00036 (FVRRES_03499), as in step 2 of module M00868.
4. Porphobilinogen <=> Hydroxymethylbilane. Reaction R00084 (FVRRES_13894), as in step 3 of module M00868.
5. Hydroxymethylbilane <=> Uroporphyrinogen III. Reaction R03165 (FVRRES_10020), as in step 4 of module M00868.
6. Uroporphyrinogen III <=> Precorrin 2. 2 S-Adenosyl-L-methionine + Uroporphyrinogen III <=> 2 S-Adenosyl-L-homocysteine + Precorrin 2 (R03194, EC 2.1.1.107). Catalysed by uroporphyrin-III C-methyltransferase: FVRRES_13300.
7. Precorrin 2 <=> Sirohydrochlorin. Precorrin 2 + NAD+ <=> Sirohydrochlorin + NADH + H+ (R03947, EC 1.3.1.76). Catalysed by precorrin-2 dehydrogenase / sirohydrochlorin ferrochelatase: FVRRES_07295.
8. Sirohydrochlorin <=> Siroheme. Siroheme + 2 H+ <=> Fe2+ + Sirohydrochlorin (R02864, EC 4.99.1.4). Catalysed by precorrin-2 dehydrogenase / sirohydrochlorin ferrochelatase: FVRRES_07295.

[Heme biosynthesis, bacteria, glutamyl-tRNA => coproporphyrin III => heme (module M00926, partly present)]
1. L-Glutamyl-tRNA(Glu) <=> (S)-4-Amino-5-oxopentanoate. Reaction R04109. No gene is listed for this step.
2. (S)-4-Amino-5-oxopentanoate <=> 5-Aminolevulinate. Reaction R02272 (FVRRES_01464), as in step 3 of module M00121.
3. 5-Aminolevulinate <=> Porphobilinogen. Reaction R00036 (FVRRES_03499), as in step 2 of module M00868.
4. Porphobilinogen <=> Hydroxymethylbilane. Reaction R00084 (FVRRES_13894), as in step 3 of module M00868.
5. Hydroxymethylbilane <=> Uroporphyrinogen III. Reaction R03165 (FVRRES_10020), as in step 4 of module M00868.
6. Uroporphyrinogen III <=> Coproporphyrinogen III. Reaction R03197 (FVRRES_01665), as in step 5 of module M00868.
7. Coproporphyrinogen III <=> Coproporphyrin III. Coproporphyrinogen III + 3 Oxygen <=> Coproporphyrin III + 3 Hydrogen peroxide (R04178, EC 1.3.3.15). Catalysed by protoporphyrinogen/coproporphyrinogen III oxidase: FVRRES_01571.
8. Coproporphyrin III <=> Fe-coproporphyrin III. Fe-coproporphyrin III + 2 H+ <=> Coproporphyrin III + Fe2+ (R11329, EC 4.99.1.9). Catalysed by protoporphyrin/coproporphyrin ferrochelatase: FVRRES_08940.
9. Fe-coproporphyrin III <=> Heme. Reaction R11522. No gene is listed for this step.

[Riboflavin biosynthesis, fungi, GTP => riboflavin/FMN/FAD (module M00911, partly present)]
1. GTP <=> 2,5-Diamino-6-(5-phospho-D-ribosylamino)pyrimidin-4(3H)-one. GTP + 4 H2O <=> Formate + 2,5-Diamino-6-(5-phospho-D-ribosylamino)pyrimidin-4(3H)-one + 2 Orthophosphate (R00425, EC 3.5.4.25). Catalysed by GTP cyclohydrolase II: FVRRES_07583.
2. 2,5-Diamino-6-(5-phospho-D-ribosylamino)pyrimidin-4(3H)-one => 2,5-Diamino-6-(5-phospho-D-ribitylamino)pyrimidin-4(3H)-one. 2,5-Diamino-6-(5-phospho-D-ribosylamino)pyrimidin-4(3H)-one + NADH + H+ <=> 2,5-Diamino-6-(5-phospho-D-ribitylamino)pyrimidin-4(3H)-one + NAD+ (R09375, EC 1.1.1.302). Catalysed by 2,5-diamino-6-(ribosylamino)-4(3H)-pyrimidinone 5'-phosphate reductase: FVRRES_09182. Alternatively: 2,5-Diamino-6-(5-phospho-D-ribosylamino)pyrimidin-4(3H)-one + NADPH + H+ <=> 2,5-Diamino-6-(5-phospho-D-ribitylamino)pyrimidin-4(3H)-one + NADP+ (R09376, EC 1.1.1.302). Catalysed by 2,5-diamino-6-(ribosylamino)-4(3H)-pyrimidinone 5'-phosphate reductase: FVRRES_09182.
3. 2,5-Diamino-6-(5-phospho-D-ribitylamino)pyrimidin-4(3H)-one <=> 5-Amino-6-(5'-phospho-D-ribitylamino)uracil. Reaction R09377. No gene is listed for this step.
4. 5-Amino-6-(5'-phospho-D-ribitylamino)uracil <=> 5-Amino-6-(1-D-ribitylamino)uracil. Reaction R07280. No gene is listed for this step.
5. New starting compound: D-Ribulose 5-phosphate <=> L-3,4-Dihydroxybutan-2-one 4-phosphate. D-Ribulose 5-phosphate <=> L-3,4-Dihydroxybutan-2-one 4-phosphate + Formate (R07281, EC 4.1.99.12). Catalysed by 3,4-dihydroxy 2-butanone 4-phosphate synthase: FVRRES_05053.
6. 5-Amino-6-(1-D-ribitylamino)uracil + L-3,4-Dihydroxybutan-2-one 4-phosphate <=> 6,7-Dimethyl-8-(D-ribityl)lumazine. 5-Amino-6-(1-D-ribitylamino)uracil + L-3,4-Dihydroxybutan-2-one 4-phosphate <=> 6,7-Dimethyl-8-(D-ribityl)lumazine + 2 H2O + Orthophosphate (R04457, EC 2.5.1.78). Catalysed by 6,7-dimethyl-8-ribityllumazine synthase: FVRRES_01438.
7. 6,7-Dimethyl-8-(D-ribityl)lumazine <=> Riboflavin. 2 6,7-Dimethyl-8-(D-ribityl)lumazine <=> Riboflavin + 5-Amino-6-(1-D-ribitylamino)uracil (R00066, EC 2.5.1.9). Catalysed by riboflavin synthase: FVRRES_01403.
8. Riboflavin <=> FMN. ATP + Riboflavin <=> ADP + FMN (R00549, EC 2.7.1.26). Catalysed by riboflavin kinase: FVRRES_05250.
9. FMN <=> FAD. ATP + FMN <=> Diphosphate + FAD (R00161, EC 2.7.7.2). Catalysed by FAD synthetase: FVRRES_03871.

[NAD biosynthesis, tryptophan => quinolinate => NAD (module M00912, partly present)]
1. L-Tryptophan <=> L-Formylkynurenine. L-Tryptophan + Oxygen <=> L-Formylkynurenine (R00678, EC 1.13.11.52). Catalysed by indoleamine 2,3-dioxygenase: FVRRES_03100, FVRRES_08130, FVRRES_13909.
2. L-Formylkynurenine <=> L-Kynurenine. Reaction R01959. No gene is listed for this step.
3. L-Kynurenine <=> 3-Hydroxy-L-kynurenine. L-Kynurenine + Oxygen + NADPH + H+ <=> 3-Hydroxy-L-kynurenine + NADP+ + H2O (R01960, EC 1.14.13.9). Catalysed by kynurenine 3-monooxygenase: FVRRES_01703.
4. 3-Hydroxy-L-kynurenine <=> 3-Hydroxyanthranilate. 3-Hydroxy-L-kynurenine + H2O <=> 3-Hydroxyanthranilate + L-Alanine (R02668, EC 3.7.1.3). Catalysed by kynureninase: FVRRES_07187, FVRRES_08131.
5. 3-Hydroxyanthranilate <=> 2-Amino-3-carboxymuconate semialdehyde. 3-Hydroxyanthranilate + Oxygen <=> 2-Amino-3-carboxymuconate semialdehyde (R02665, EC 1.13.11.6). Catalysed by 3-hydroxyanthranilate 3,4-dioxygenase: FVRRES_11825.
6. 2-Amino-3-carboxymuconate semialdehyde <=> Quinolinate. Quinolinate + H2O <=> 2-Amino-3-carboxymuconate semialdehyde (R04293). Non-enzymatic.
7. Quinolinate <=> Nicotinate D-ribonucleotide. Nicotinate D-ribonucleotide + Diphosphate + CO2 <=> Quinolinate + 5-Phospho-alpha-D-ribose 1-diphosphate (R03348, EC 2.4.2.19). Catalysed by nicotinate-nucleotide pyrophosphorylase (carboxylating): FVRRES_13182.
8. Nicotinate D-ribonucleotide <=> Deamino-NAD+. ATP + Nicotinate D-ribonucleotide <=> Diphosphate + Deamino-NAD+ (R03005, EC 2.7.7.1, 2.7.7.18). Catalysed by nicotinamide mononucleotide adenylyltransferase: FVRRES_13271; nicotinamide-nucleotide adenylyltransferase: FVRRES_01946.
9. Deamino-NAD+ <=> NAD+. ATP + Deamino-NAD+ + L-Glutamine + H2O <=> AMP + Diphosphate + NAD+ + L-Glutamate (R00257, EC 6.3.5.1). Catalysed by NAD+ synthase (glutamine-hydrolysing): FVRRES_12219.

[Ascorbate biosynthesis, animals, glucose-1P => ascorbate (module M00129, partly present)]
1. D-Glucose 1-phosphate <=> UDP-glucose. Reaction R00289 (FVRRES_00694), as in step 3 of module M00549.
2. UDP-glucose <=> UDP-glucuronate. Reaction R00286 (FVRRES_07309), as in step 1 of module M00999.
3. UDP-glucuronate <=> beta-D-Glucuronoside. Reaction R01383. No gene is listed for this step.
4. beta-D-Glucuronoside <=> D-Glucuronate. H2O + beta-D-Glucuronoside <=> D-Glucuronate + Alcohol (R01478, EC 3.2.1.31). Catalysed by beta-glucuronidase: FVRRES_12417.
5. D-Glucuronate <=> L-Gulonate. L-Gulonate + NADP+ <=> D-Glucuronate + NADPH + H+ (R01481, EC 1.1.1.2). Catalysed by alcohol dehydrogenase (NADP+): FVRRES_00363, FVRRES_02017, FVRRES_06511, FVRRES_11325, FVRRES_13873.
6. L-Gulonate <=> L-Gulono-1,4-lactone. L-Gulono-1,4-lactone + H2O <=> L-Gulonate (R02933, EC 3.1.1.17). Catalysed by gluconolactonase: FVRRES_03782, FVRRES_06365, FVRRES_06836.
7. L-Gulono-1,4-lactone => Ascorbate. L-Gulono-1,4-lactone + Oxygen <=> L-xylo-Hexulonolactone + Hydrogen peroxide (R03184, EC 1.1.3.8). Catalysed by L-gulonolactone oxidase: FVRRES_02650. Then: Ascorbate <=> L-xylo-Hexulonolactone (R00647). Non-enzymatic. Alternatively: L-Gulono-1,4-lactone + Oxygen <=> Ascorbate + Hydrogen peroxide (R10053, EC 1.1.3.8). Catalysed by L-gulonolactone oxidase: FVRRES_02650.

[Glucuronate pathway (uronate pathway) (module M00014, partly present)]
1. UDP-glucose <=> UDP-glucuronate. Reaction R00286 (FVRRES_07309), as in step 1 of module M00999.
2. UDP-glucuronate <=> beta-D-Glucuronoside. Reaction R01383. No gene is listed for this step.
3. beta-D-Glucuronoside <=> D-Glucuronate. Reaction R01478 (FVRRES_12417), as in step 4 of module M00129.
4. D-Glucuronate <=> L-Gulonate. Reaction R01481 (FVRRES_00363, FVRRES_02017, FVRRES_06511, FVRRES_11325, FVRRES_13873), as in step 5 of module M00129.
5. L-Gulonate <=> 3-Dehydro-L-gulonate. Reaction R02640. No gene is listed for this step.
6. 3-Dehydro-L-gulonate <=> L-Xylulose. Reaction R01905. No gene is listed for this step.
7. L-Xylulose <=> Xylitol. Xylitol + NADP+ <=> L-Xylulose + NADPH + H+ (R01904, EC 1.1.1.10). Catalysed by L-xylulose reductase: FVRRES_03438, FVRRES_03747; L-xylulose reductase: FVRRES_03437, FVRRES_09699.
8. Xylitol <=> D-Xylulose. Xylitol + NAD+ <=> D-Xylulose + NADH + H+ (R01896, EC 1.1.1.14, 1.1.1.9). Catalysed by L-iditol 2-dehydrogenase: FVRRES_05632, FVRRES_13126; D-xylulose reductase: FVRRES_07325, FVRRES_08328.
9. D-Xylulose <=> D-Xylulose 5-phosphate. ATP + D-Xylulose <=> ADP + D-Xylulose 5-phosphate (R01639, EC 2.7.1.17). Catalysed by xylulokinase: FVRRES_08710.

[Purine degradation, xanthine => urea (module M00546, partly present)]
1. Xanthine <=> Urate. Reaction R02103 (FVRRES_01884), as in step 7 of module M00958. Alternatively: Reaction R02107 (FVRRES_01884), as in step 7 of module M00958.
2. Urate <=> 5-Hydroxyisourate. Urate + Oxygen + H2O <=> 5-Hydroxyisourate + Hydrogen peroxide (R02106, EC 1.7.3.3). Catalysed by urate oxidase: FVRRES_07182.
3. 5-Hydroxyisourate <=> 5-Hydroxy-2-oxo-4-ureido-2,5-dihydro-1H-imidazole-5-carboxylate. 5-Hydroxyisourate + H2O <=> 5-Hydroxy-2-oxo-4-ureido-2,5-dihydro-1H-imidazole-5-carboxylate (R06601, EC 3.5.2.17). Catalysed by 5-hydroxyisourate hydrolase: FVRRES_03287.
4. 5-Hydroxy-2-oxo-4-ureido-2,5-dihydro-1H-imidazole-5-carboxylate <=> (S)-Allantoin. Reaction R06604. No gene is listed for this step.
5. (S)-Allantoin <=> Allantoate. (S)-Allantoin + H2O <=> Allantoate (R02425, EC 3.5.2.5). Catalysed by allantoinase: FVRRES_10317.
6. Allantoate <=> Urea. Allantoate + H2O <=> (S)-Ureidoglycolate + Urea (R02422, EC 3.5.3.4). Catalysed by allantoicase: FVRRES_09574.

[Pantothenate biosynthesis, valine/L-aspartate => pantothenate (module M00119, partly present)]
1. L-Valine <=> 3-Methyl-2-oxobutanoic acid. Reaction R01214 (FVRRES_04185, FVRRES_07695, FVRRES_09241, FVRRES_12543, FVRRES_13224), as in step 5 of module M00019.
2. 3-Methyl-2-oxobutanoic acid <=> 2-Dehydropantoate. 5,10-Methylenetetrahydrofolate + 3-Methyl-2-oxobutanoic acid + H2O <=> Tetrahydrofolate + 2-Dehydropantoate (R01226, EC 2.1.2.11). Catalysed by 3-methyl-2-oxobutanoate hydroxymethyltransferase: FVRRES_13465.
3. 2-Dehydropantoate <=> (R)-Pantoate. (R)-Pantoate + NADP+ <=> 2-Dehydropantoate + NADPH + H+ (R02472, EC 1.1.1.169). Catalysed by 2-dehydropantoate 2-reductase: FVRRES_02961, FVRRES_05533, FVRRES_12557.
4. New starting compound: L-Aspartate <=> beta-Alanine. L-Aspartate <=> beta-Alanine + CO2 (R00489, EC 4.1.1.15). Catalysed by glutamate decarboxylase: FVRRES_01896, FVRRES_04564, FVRRES_11784.
5. (R)-Pantoate + beta-Alanine <=> Pantothenate. ATP + (R)-Pantoate + beta-Alanine <=> AMP + Diphosphate + Pantothenate (R02473, EC 6.3.2.1). Catalysed by pantoate--beta-alanine ligase: FVRRES_07251.

[Pyrimidine deoxyribonucleotide biosynthesis, UDP => dTTP (module M00938, partly present)]
1. UDP <=> dUDP. Reaction R02018 (FVRRES_09108, FVRRES_08827), as in step 7 of module M00053.
2. dUDP <=> dUTP. Reaction R02331 (FVRRES_09553), as in step 8 of module M00053.
3. dUTP <=> dUMP. Reaction R02100. No gene is listed for this step.
4. dUMP <=> dTMP. dUMP + 5,10-Methylenetetrahydrofolate <=> Dihydrofolate + dTMP (R02101, EC 2.1.1.45). Catalysed by thymidylate synthase: FVRRES_01298.
5. dTMP <=> dTDP. ATP + dTMP <=> ADP + dTDP (R02094, EC 2.7.4.9). Catalysed by dTMP kinase: FVRRES_13882.
6. dTDP <=> dTTP. ATP + dTDP <=> ADP + dTTP (R02093, EC 2.7.4.6). Catalysed by nucleoside-diphosphate kinase: FVRRES_09553.

[Pantothenate biosynthesis, 2-oxoisovalerate/spermine => pantothenate (module M00913, partly present)]
1. 3-Methyl-2-oxobutanoic acid <=> 2-Dehydropantoate. Reaction R01226 (FVRRES_13465), as in step 2 of module M00119.
2. 2-Dehydropantoate <=> (R)-Pantoate. Reaction R02472 (FVRRES_02961, FVRRES_05533, FVRRES_12557), as in step 3 of module M00119.
3. New starting compound: Spermine <=> 3-Aminopropanal. Spermine + Oxygen + H2O <=> Spermidine + 3-Aminopropanal + Hydrogen peroxide (R09076, EC 1.5.3.16). Catalysed by polyamine oxidase: FVRRES_06773.
4. 3-Aminopropanal <=> beta-Alanine. 3-Aminopropanal + NAD+ + H2O <=> beta-Alanine + NADH + H+ (R00904, EC 1.2.1.3). Catalysed by aldehyde dehydrogenase (NAD+): FVRRES_00246, FVRRES_01236, FVRRES_02546, FVRRES_02674, FVRRES_02701, FVRRES_02797, FVRRES_07258, FVRRES_09395, FVRRES_10385.
5. (R)-Pantoate + beta-Alanine <=> Pantothenate. Reaction R02473 (FVRRES_07251), as in step 5 of module M00119.

[Coenzyme A biosynthesis, pantothenate => CoA (module M00120, partly present)]
1. Pantothenate <=> D-4'-Phosphopantothenate. ATP + Pantothenate <=> ADP + D-4'-Phosphopantothenate (R03018, EC 2.7.1.33). Catalysed by type II pantothenate kinase: FVRRES_02659, FVRRES_05313.
2. D-4'-Phosphopantothenate <=> (R)-4'-Phosphopantothenoyl-L-cysteine. ATP + D-4'-Phosphopantothenate + L-Cysteine <=> AMP + Diphosphate + (R)-4'-Phosphopantothenoyl-L-cysteine (R04230, EC 6.3.2.51). Catalysed by phosphopantothenate---cysteine ligase (ATP): FVRRES_05453.
3. (R)-4'-Phosphopantothenoyl-L-cysteine <=> Pantetheine 4'-phosphate. (R)-4'-Phosphopantothenoyl-L-cysteine <=> Pantetheine 4'-phosphate + CO2 (R03269, EC 4.1.1.36). Catalysed by phosphopantothenoylcysteine decarboxylase: FVRRES_07697.
4. Pantetheine 4'-phosphate <=> Dephospho-CoA. Reaction R03035. No gene is listed for this step.
5. Dephospho-CoA <=> CoA. ATP + Dephospho-CoA <=> ADP + CoA (R00130, EC 2.7.1.24). Catalysed by dephospho-CoA kinase: FVRRES_08558.

[beta-Oxidation, peroxisome, VLCFA (module M00861, partly present)]
1. (6Z,9Z,12Z,15Z,18Z,21Z)-Tetracosahexaenoyl-CoA => (2E,6Z,9Z,12Z,15Z,18Z,21Z)-Tetracosaheptaenoyl-CoA. (6Z,9Z,12Z,15Z,18Z,21Z)-Tetracosahexaenoyl-CoA + Oxygen <=> (2E,6Z,9Z,12Z,15Z,18Z,21Z)-Tetracosaheptaenoyl-CoA + Hydrogen peroxide (R07934, EC 1.3.3.6). Catalysed by acyl-CoA oxidase: FVRRES_02690.
2. (2E,6Z,9Z,12Z,15Z,18Z,21Z)-Tetracosaheptaenoyl-CoA => (3R,6Z,9Z,12Z,15Z,18Z,21Z)-3-Hydroxytetracosahexaenoyl-CoA. Reaction R07935. No gene is listed for this step.
3. (3R,6Z,9Z,12Z,15Z,18Z,21Z)-3-Hydroxytetracosahexaenoyl-CoA => (6Z,9Z,12Z,15Z,18Z,21Z)-3-Oxotetracosahexaenoyl-CoA. Reaction R07936. No gene is listed for this step.
4. (6Z,9Z,12Z,15Z,18Z,21Z)-3-Oxotetracosahexaenoyl-CoA => (4Z,7Z,10Z,13Z,16Z,19Z)-Docosahexaenoyl-CoA. (4Z,7Z,10Z,13Z,16Z,19Z)-Docosahexaenoyl-CoA + Acetyl-CoA <=> CoA + (6Z,9Z,12Z,15Z,18Z,21Z)-3-Oxotetracosahexaenoyl-CoA (R07937, EC 2.3.1.16, 2.3.1.176). Catalysed by acetyl-CoA acyltransferase 1: FVRRES_04862, FVRRES_07321, FVRRES_13234; sterol carrier protein 2: FVRRES_10224.
5. New starting compound: (6Z,9Z,12Z,15Z,18Z)-Tetracosapentaenoyl-CoA => (2E,6Z,9Z,12Z,15Z,18Z)-Tetracosahexaenoyl-CoA. (6Z,9Z,12Z,15Z,18Z)-Tetracosapentaenoyl-CoA + Oxygen <=> (2E,6Z,9Z,12Z,15Z,18Z)-Tetracosahexaenoyl-CoA + Hydrogen peroxide (R07950, EC 1.3.3.6). Catalysed by acyl-CoA oxidase: FVRRES_02690.
6. (2E,6Z,9Z,12Z,15Z,18Z)-Tetracosahexaenoyl-CoA => (3R,6Z,9Z,12Z,15Z,18Z)-3-Hydroxytetracosapentaenoyl-CoA. Reaction R07951. No gene is listed for this step.
7. (3R,6Z,9Z,12Z,15Z,18Z)-3-Hydroxytetracosapentaenoyl-CoA => (6Z,9Z,12Z,15Z,18Z)-3-Oxotetracosapentaenoyl-CoA. Reaction R07952. No gene is listed for this step.
8. (6Z,9Z,12Z,15Z,18Z)-3-Oxotetracosapentaenoyl-CoA => (4Z,7Z,10Z,13Z,16Z)-Docosapentaenoyl-CoA. (4Z,7Z,10Z,13Z,16Z)-Docosapentaenoyl-CoA + Acetyl-CoA <=> CoA + (6Z,9Z,12Z,15Z,18Z)-3-Oxotetracosapentaenoyl-CoA (R07953, EC 2.3.1.16, 2.3.1.176). Catalysed by acetyl-CoA acyltransferase 1: FVRRES_04862, FVRRES_07321, FVRRES_13234; sterol carrier protein 2: FVRRES_10224.

[Molybdenum cofactor biosynthesis, GTP => molybdenum cofactor (module M00880, partly present)]
1. GTP <=> (8S)-3',8-Cyclo-7,8-dihydroguanosine 5'-triphosphate. GTP + S-Adenosyl-L-methionine + Reduced acceptor <=> (8S)-3',8-Cyclo-7,8-dihydroguanosine 5'-triphosphate + 5'-Deoxyadenosine + L-Methionine + Acceptor (R09394, EC 4.1.99.22). Catalysed by GTP 3',8-cyclase: FVRRES_11645.
2. (8S)-3',8-Cyclo-7,8-dihydroguanosine 5'-triphosphate <=> Precursor Z. Reaction R11372. No gene is listed for this step.
3. Precursor Z <=> Molybdopterin. Precursor Z + 2 Thiocarboxy-[sulfur-carrier protein] <=> Molybdopterin + 2 Sulfur-carrier protein (R09395, EC 2.8.1.12). Catalysed by molybdopterin synthase catalytic subunit: FVRRES_05199.
4. Molybdopterin <=> Adenylated molybdopterin. ATP + Molybdopterin <=> Diphosphate + Adenylated molybdopterin (R09726, EC 2.7.7.75). Catalysed by gephyrin: FVRRES_08959.
5. Adenylated molybdopterin <=> Molybdoenzyme molybdenum cofactor. Adenylated molybdopterin + Molybdate <=> Molybdoenzyme molybdenum cofactor + AMP + H2O (R09735, EC 2.10.1.1). Catalysed by gephyrin: FVRRES_08959.

[Betaine degradation, bacteria, betaine => pyruvate (module M00975, partly present)]
1. Betaine <=> N,N-Dimethylglycine. Reaction R13016. No gene is listed for this step.
2. N,N-Dimethylglycine <=> Sarcosine. N,N-Dimethylglycine + Tetrahydrofolate + Oxygen <=> Sarcosine + 5,10-Methylenetetrahydrofolate + Hydrogen peroxide (R01564, EC 1.5.3.10). Catalysed by dimethylglycine oxidase: FVRRES_06392.
3. Sarcosine <=> Glycine. Sarcosine + H2O + Oxygen <=> Glycine + Formaldehyde + Hydrogen peroxide (R00610, EC 1.5.3.1). Catalysed by sarcosine oxidase / L-pipecolate oxidase: FVRRES_05027, FVRRES_05780, FVRRES_05985, FVRRES_06077, FVRRES_06109, FVRRES_06866, FVRRES_08515, FVRRES_11208, FVRRES_12727.
4. Glycine <=> L-Serine. Reaction R00945 (FVRRES_03267, FVRRES_04941, FVRRES_09917), as in step 1 of module M00141.
5. L-Serine <=> Pyruvate. L-Serine <=> Pyruvate + Ammonia (R00220, EC 4.3.1.17, 4.3.1.19). Catalysed by threonine dehydratase: FVRRES_00440, FVRRES_03544, FVRRES_06069; L-serine/L-threonine ammonia-lyase: FVRRES_11954.

[Guanine ribonucleotide degradation, GMP => Urate (module M00959, partly present)]
1. GMP <=> Guanosine. GMP + H2O <=> Guanosine + Orthophosphate (R01227, EC 3.1.3.5). Catalysed by 5'/3'-nucleotidase: FVRRES_12446.
2. Guanosine <=> Guanine. Reaction R02147. No gene is listed for this step.
3. Guanine <=> Xanthine. Guanine + H2O <=> Xanthine + Ammonia (R01676, EC 3.5.4.3). Catalysed by guanine deaminase: FVRRES_05833, FVRRES_08931.
4. Xanthine <=> Urate. Reaction R02103 (FVRRES_01884), as in step 7 of module M00958. Alternatively: Reaction R02107 (FVRRES_01884), as in step 7 of module M00958.

[GDP-D-Rha4N biosynthesis, Fru-6P => GDP-D-Rha4N (module M01006, partly present)]
1. D-Fructose 6-phosphate <=> D-Mannose 6-phosphate. D-Mannose 6-phosphate <=> D-Fructose 6-phosphate (R00772, EC 5.3.1.8). Catalysed by mannose-6-phosphate isomerase: FVRRES_07592, FVRRES_08921.
2. D-Mannose 6-phosphate <=> D-Mannose 1-phosphate. Reaction R01818 (FVRRES_06781, FVRRES_11891), as in step 2 of module M01015.
3. D-Mannose 1-phosphate <=> GDP-mannose. Reaction R00885 (FVRRES_05420, FVRRES_08902), as in step 3 of module M01015.
4. GDP-mannose <=> GDP-4-dehydro-6-deoxy-D-mannose. GDP-mannose <=> GDP-4-dehydro-6-deoxy-D-mannose + H2O (R00888, EC 4.2.1.47). Catalysed by GDPmannose 4,6-dehydratase: FVRRES_13782.
5. GDP-4-dehydro-6-deoxy-D-mannose <=> GDP-4-amino-4,6-dideoxy-alpha-D-mannose. Reaction R10460. No gene is listed for this step.

[Inositol phosphate metabolism, PI=> PIP2 => Ins(1,4,5)P3 => Ins(1,3,4,5)P4 (module M00130, partly present)]
1. 1-Phosphatidyl-D-myo-inositol <=> 1-Phosphatidyl-1D-myo-inositol 4-phosphate. ATP + 1-Phosphatidyl-D-myo-inositol <=> ADP + 1-Phosphatidyl-1D-myo-inositol 4-phosphate (R03361, EC 2.7.1.67). Catalysed by phosphatidylinositol 4-kinase A: FVRRES_01435; phosphatidylinositol 4-kinase type 2: FVRRES_09809; phosphatidylinositol 4-kinase B: FVRRES_08719.
2. 1-Phosphatidyl-1D-myo-inositol 4-phosphate <=> 1-Phosphatidyl-D-myo-inositol 4,5-bisphosphate. ATP + 1-Phosphatidyl-1D-myo-inositol 4-phosphate <=> ADP + 1-Phosphatidyl-D-myo-inositol 4,5-bisphosphate (R03469, EC 2.7.1.68). Catalysed by 1-phosphatidylinositol-4-phosphate 5-kinase: FVRRES_10153.
3. 1-Phosphatidyl-D-myo-inositol 4,5-bisphosphate <=> D-myo-Inositol 1,4,5-trisphosphate. 1-Phosphatidyl-D-myo-inositol 4,5-bisphosphate + H2O <=> D-myo-Inositol 1,4,5-trisphosphate + 1,2-Diacyl-sn-glycerol (R03435, EC 3.1.4.11). Catalysed by phosphatidylinositol phospholipase C, delta: FVRRES_09476.
4. D-myo-Inositol 1,4,5-trisphosphate <=> 1D-myo-Inositol 1,3,4,5-tetrakisphosphate. Reaction R03433. No gene is listed for this step.

[Proline metabolism (module M00972, partly present)]
1. L-Ornithine <=> L-Glutamate 5-semialdehyde. L-Ornithine + 2-Oxoglutarate <=> L-Glutamate 5-semialdehyde + L-Glutamate (R00667, EC 2.6.1.13). Catalysed by ornithine--oxo-acid transaminase: FVRRES_04050, FVRRES_08669.
2. L-Glutamate 5-semialdehyde <=> (S)-1-Pyrroline-5-carboxylate. L-Glutamate 5-semialdehyde <=> (S)-1-Pyrroline-5-carboxylate + H2O (R03314). Non-enzymatic.
3. (S)-1-Pyrroline-5-carboxylate <=> L-Proline. L-Proline + NAD+ <=> (S)-1-Pyrroline-5-carboxylate + NADH + H+ (R01248, EC 1.5.1.2). Catalysed by pyrroline-5-carboxylate reductase: FVRRES_00022, FVRRES_05989, FVRRES_06944, FVRRES_12051. Alternatively: Reaction R01251 (FVRRES_00022, FVRRES_05989, FVRRES_06944, FVRRES_12051), as in step 4 of module M00015.
4. L-Proline <=> (S)-1-Pyrroline-5-carboxylate. Reaction R01253. No gene is listed for this step.

[Fusarinine C biosynthesis, ornithine => fusarinine C (module M01071, partly present)]
1. (R)-Mevalonate <=> Mevalonyl-CoA (R13751). Catalysed by mevalonyl-CoA ligase: FVRRES_07421.
2. Mevalonyl-CoA <=> Anhydromevalonyl-CoA. Reaction R13752. No gene is listed for this step.
3. New starting compound: L-Ornithine <=> N5-Hydroxy-L-ornithine. L-Ornithine + NADH + H+ + Oxygen <=> N5-Hydroxy-L-ornithine + NAD+ + H2O (R10790, EC 1.14.13.196). Catalysed by L-ornithine N5-monooxygenase: FVRRES_08875. Alternatively: Reaction R10789 (FVRRES_08875), as in step 1 of module M01070.
4. Anhydromevalonyl-CoA + N5-Hydroxy-L-ornithine <=> N5-Anhydromevalonyl-N5-hydroxy-L-ornithine. N5-Hydroxy-L-ornithine + Anhydromevalonyl-CoA <=> N5-Anhydromevalonyl-N5-hydroxy-L-ornithine + CoA (R13753, EC 2.3.1.-). Catalysed by N5-hydroxy-L-ornithine N5-transacylase: FVRRES_06750, FVRRES_07422, FVRRES_10455.
5. N5-Anhydromevalonyl-N5-hydroxy-L-ornithine <=> Fusarinine C. 3 N5-Anhydromevalonyl-N5-hydroxy-L-ornithine <=> Fusarinine C (R13754). Catalysed by fusarinine C synthase: FVRRES_06752.

[GPI-anchor remodeling (module M00983, partly present)]
1. C22970 <=> C22971. C22970 + H2O <=> C22971 + Hexadecanoic acid (R13398, EC 3.-.-.-). Catalysed by GPI inositol-deacylase: FVRRES_02284.
2. C22971 <=> C22963. C22971 + H2O <=> C22963 + Ethanolamine phosphate (R13399, EC 3.1.-.-). Catalysed by ethanolamine phosphate phosphodiesterase: FVRRES_00426, FVRRES_08284.
3. C22963 <=> C22964. C22963 + H2O <=> C22964 + Unsaturated fatty acid (R13394, EC 3.1.1.-). Catalysed by post-GPI attachment to proteins factor 3: FVRRES_01410.
4. C22964 <=> C22965. Reaction R13396. No gene is listed for this step.

[GABA biosynthesis, eukaryotes, putrescine => GABA (module M00135, partly present)]
1. Putrescine <=> N-Acetylputrescine. Reaction R01156. No gene is listed for this step.
2. N-Acetylputrescine <=> N4-Acetylaminobutanal. N-Acetylputrescine + H2O + Oxygen <=> N4-Acetylaminobutanal + Ammonia + Hydrogen peroxide (R04025, EC 1.4.3.4). Catalysed by monoamine oxidase: FVRRES_08989.
3. N4-Acetylaminobutanal <=> 4-Acetamidobutanoate. N4-Acetylaminobutanal + NAD+ + H2O <=> 4-Acetamidobutanoate + NADH + H+ (R05050, EC 1.2.1.3). Catalysed by aldehyde dehydrogenase (NAD+): FVRRES_00246, FVRRES_01236, FVRRES_02546, FVRRES_02674, FVRRES_02701, FVRRES_02797, FVRRES_07258, FVRRES_09395, FVRRES_10385.
4. 4-Acetamidobutanoate <=> 4-Aminobutanoate. Reaction R01987. No gene is listed for this step.

[Catecholamine biosynthesis, tyrosine => dopamine => noradrenaline => adrenaline (module M00042, partly present)]
1. L-Tyrosine <=> 3,4-Dihydroxy-L-phenylalanine. L-Tyrosine + Oxygen <=> 3,4-Dihydroxy-L-phenylalanine + H2O (R00731, EC 1.14.18.1). Catalysed by tyrosinase: FVRRES_00179, FVRRES_02361, FVRRES_04518, FVRRES_04753, FVRRES_06293, FVRRES_06526, FVRRES_06819, FVRRES_07631, FVRRES_08050, FVRRES_08148, FVRRES_08618, FVRRES_10474, FVRRES_10873, FVRRES_10899, FVRRES_13213, FVRRES_13785.
2. 3,4-Dihydroxy-L-phenylalanine <=> Dopamine. 3,4-Dihydroxy-L-phenylalanine <=> Dopamine + CO2 (R02080, EC 4.1.1.28). Catalysed by aromatic-L-amino-acid/L-tryptophan decarboxylase: FVRRES_08964.
3. Dopamine <=> L-Noradrenaline. Reaction R02535. No gene is listed for this step.
4. L-Noradrenaline <=> L-Adrenaline. Reaction R02533. No gene is listed for this step.

[Phosphatidylcholine (PC) biosynthesis, choline => PC (module M00090, partly present)]
1. Choline <=> Choline phosphate. ATP + Choline <=> ADP + Choline phosphate (R01021, EC 2.7.1.32). Catalysed by choline kinase: FVRRES_13193.
2. Choline phosphate <=> CDP-choline. CTP + Choline phosphate <=> Diphosphate + CDP-choline (R01890, EC 2.7.7.15). Catalysed by choline-phosphate cytidylyltransferase: FVRRES_03416.
3. CDP-choline <=> Phosphatidylcholine. Reaction R01321. No gene is listed for this step.

[Further reactions]
- (25R)-3alpha,7alpha,12alpha-Trihydroxy-5beta-cholestan-26-oyl-CoA <=> (25S)-3alpha,7alpha,12alpha-Trihydroxy-5beta-cholestan-26-oyl-CoA (R08734, EC 5.1.99.4). Catalysed by alpha-methylacyl-CoA racemase: FVRRES_11967.
- 3alpha,7alpha,12alpha-Trihydroxy-5beta-24-oxocholestanoyl-CoA <=> Choloyl-CoA. Propanoyl-CoA + Choloyl-CoA <=> CoA + 3alpha,7alpha,12alpha-Trihydroxy-5beta-24-oxocholestanoyl-CoA (R03719, EC 2.3.1.176). Catalysed by sterol carrier protein 2: FVRRES_10224.
- (25R)-3alpha,7alpha-Dihydroxy-5beta-cholestanoyl-CoA <=> (25S)-3alpha,7alpha-Dihydroxy-5beta-cholestanoyl-CoA (R08739, EC 5.1.99.4). Catalysed by alpha-methylacyl-CoA racemase: FVRRES_11967.
- 3alpha,7alpha-Dihydroxy-5beta-24-oxocholestanoyl-CoA <=> Chenodeoxycholoyl-CoA. Propanoyl-CoA + Chenodeoxycholoyl-CoA <=> CoA + 3alpha,7alpha-Dihydroxy-5beta-24-oxocholestanoyl-CoA (R04811, EC 2.3.1.176). Catalysed by sterol carrier protein 2: FVRRES_10224.
- Cycloartenol <=> 24-Methylidenecycloartanol. Cycloartenol + S-Adenosyl-L-methionine <=> 24-Methylidenecycloartanol + S-Adenosyl-L-homocysteine (R07481, EC 2.1.1.41). Catalysed by sterol 24-C-methyltransferase: FVRRES_05661, FVRRES_09296.
- Cycloeucalenol <=> Obtusifoliol (R03775, EC 5.5.1.9). Catalysed by cycloeucalenol cycloisomerase: FVRRES_11328.
- Obtusifoliol <=> 4alpha-Methyl-5alpha-ergosta-8,14,24(28)-trien-3beta-ol. Obtusifoliol + 3 [Reduced NADPH---hemoprotein reductase] + 3 Oxygen <=> 4alpha-Methyl-5alpha-ergosta-8,14,24(28)-trien-3beta-ol + Formate + 3 [Oxidized NADPH---hemoprotein reductase] + 4 H2O (R05731, EC 1.14.14.154). Catalysed by sterol 14alpha-demethylase: FVRRES_01262, FVRRES_07143, FVRRES_10451.
- 4alpha-Methyl-5alpha-ergosta-8,14,24(28)-trien-3beta-ol <=> 4alpha-Methylfecosterol. 4alpha-Methyl-5alpha-ergosta-8,14,24(28)-trien-3beta-ol + NADPH + H+ <=> 4alpha-Methylfecosterol + NADP+ (R07483, EC 1.3.1.70). Catalysed by Delta14-sterol reductase: FVRRES_02742, FVRRES_11302.
- 4alpha-Methylfecosterol <=> 24-Methylenelophenol (R07484, EC 5.3.3.5). Catalysed by cholestenol Delta-isomerase: FVRRES_08733, FVRRES_10312.
- Delta7-Avenasterol <=> 5-Dehydroavenasterol. Delta7-Avenasterol + 2 Ferrocytochrome b5 + Oxygen + 2 H+ <=> 5-Dehydroavenasterol + 2 Ferricytochrome b5 + 2 H2O (R07486, EC 1.14.19.20). Catalysed by Delta7-sterol 5-desaturase: FVRRES_02920, FVRRES_08425.
- 5-Dehydroavenasterol <=> Isofucosterol (R07487, EC 1.3.1.21). Catalysed by 7-dehydrocholesterol reductase: FVRRES_06430.
- 5-Dehydroepisterol <=> 24-Methylenecholesterol (R07492, EC 1.3.1.21). Catalysed by 7-dehydrocholesterol reductase: FVRRES_06430.
- 3-Oxopropanoate <=> 3-Hydroxypropanoate. 3-Hydroxypropanoate + NADP+ <=> 3-Oxopropanoate + NADPH + H+ (R09289, EC 1.1.1.-). Catalysed by 3-hydroxy acid dehydrogenase / malonic semialdehyde reductase: FVRRES_06643, FVRRES_07338.
- (3S)-Citramalyl-CoA <=> Acetyl-CoA + Pyruvate (R00237, EC 4.1.3.25). Catalysed by (S)-citramalyl-CoA lyase: FVRRES_00606.
- OPC8-CoA <=> trans-2-Enoyl-OPC8-CoA. OPC8-CoA + FAD <=> trans-2-Enoyl-OPC8-CoA + FADH2 (R07888, EC 1.3.3.6). Catalysed by acyl-CoA oxidase: FVRRES_02690.
- 3-Oxo-OPC8-CoA <=> OPC6-CoA. OPC6-CoA + Acetyl-CoA <=> CoA + 3-Oxo-OPC8-CoA (R07891, EC 2.3.1.16). Catalysed by acetyl-CoA acyltransferase 1: FVRRES_04862, FVRRES_07321, FVRRES_13234.
- OPC6-CoA <=> trans-2-Enoyl-OPC6-CoA. OPC6-CoA + FAD <=> trans-2-Enoyl-OPC6-CoA + FADH2 (R07892, EC 1.3.3.6). Catalysed by acyl-CoA oxidase: FVRRES_02690.
- 3-Oxo-OPC6-CoA <=> OPC4-CoA. OPC4-CoA + Acetyl-CoA <=> CoA + 3-Oxo-OPC6-CoA (R07895, EC 2.3.1.16). Catalysed by acetyl-CoA acyltransferase 1: FVRRES_04862, FVRRES_07321, FVRRES_13234.
- OPC4-CoA <=> trans-2-Enoyl-OPC4-CoA. OPC4-CoA + FAD <=> trans-2-Enoyl-OPC4-CoA + FADH2 (R07896, EC 1.3.3.6). Catalysed by acyl-CoA oxidase: FVRRES_02690.
- 3-Oxo-OPC4-CoA <=> (+)-7-Isojasmonic acid CoA. (+)-7-Isojasmonic acid CoA + Acetyl-CoA <=> CoA + 3-Oxo-OPC4-CoA (R07899, EC 2.3.1.16). Catalysed by acetyl-CoA acyltransferase 1: FVRRES_04862, FVRRES_07321, FVRRES_13234.
- 4-Coumarate <=> p-Coumaroyl-CoA. ATP + 4-Coumarate + CoA <=> AMP + Diphosphate + p-Coumaroyl-CoA (R01616, EC 6.2.1.12). Catalysed by 4-coumarate--CoA ligase: FVRRES_03671, FVRRES_06586, FVRRES_10475.
- Pyruvate <=> Phosphoenolpyruvate. ATP + Pyruvate + H2O <=> AMP + Phosphoenolpyruvate + Orthophosphate (R00199, EC 2.7.9.2). Catalysed by pyruvate, water dikinase: FVRRES_12507.
- Pyruvate <=> Oxaloacetate. ATP + Pyruvate + HCO3- <=> ADP + Orthophosphate + Oxaloacetate (R00344, EC 6.4.1.1). Catalysed by pyruvate carboxylase: FVRRES_11845.
- Citrate <=> Acetyl-CoA. ATP + Citrate + CoA <=> ADP + Orthophosphate + Acetyl-CoA + Oxaloacetate (R00352, EC 2.3.3.8). Catalysed by ATP citrate (pro-S)-lyase: FVRRES_09621, FVRRES_09622.
- Norsolorinic acid <=> (1'S)-Averantin. (1'S)-Averantin + NADP+ <=> Norsolorinic acid + NADPH + H+ (R10309, EC 1.1.1.349). Catalysed by norsolorinic acid ketoreductase: FVRRES_07755, FVRRES_10990.
- Versicolorin A <=> 6-Demethylsterigmatocystin (R10481). Catalysed by sterigmatocystin biosynthesis cytochrome P450 monooxygenase: FVRRES_07327; NADPH-dependent reductase: FVRRES_12669.
- 2-Oxoglutarate <=> L-Glutamate. L-Glutamate + NADP+ + H2O <=> 2-Oxoglutarate + Ammonia + NADPH + H+ (R00248, EC 1.4.1.4). Catalysed by glutamate dehydrogenase (NADP+): FVRRES_11968.
- ent-Kaurene <=> Kaur-16-en-18-ol. ent-Kaurene + [Reduced NADPH---hemoprotein reductase] + Oxygen <=> Kaur-16-en-18-ol + [Oxidized NADPH---hemoprotein reductase] + H2O (R06291, EC 1.14.14.86). Catalysed by ent-kaurene oxidase: FVRRES_02217.
